EMBL GEMs Bordetella genomosp 13 AU7206: Cysteine Metabolism
Organism: Bordetella genomosp 13 AU7206
11 reactions and 14 genes.
The model file names no subsystems; reactions are grouped by the subsystem or pathway that their identifiers have in BiGG, VMH, KEGG or MetaCyc, so a group may be only a fragment of its pathway.

reaction | equation | compartment | EC | gene rule | PMID
Alanyl aminopeptidase (cys-gly) | Cys-Gly + H2O => L-Cysteine + Glycine | cytosol | 3.4.13.18 | WP_086078356.1 or WP_086079359.1 or WP_086079630.1 | -
Cysteine Desulfhydrase | L-Cysteine + H2O => Hydrogen sulfide + Ammonium + Pyruvate | cytosol | 4.4.1.8 | WP_086076806.1 | -
Cysteine synthase | O-Acetyl-L-serine + Hydrogen sulfide => Acetate + L-Cysteine + H+ | cytosol | 2.5.1.65 | WP_086081132.1 | -
Cysteine desulfurase | L-Cysteine => L-Alanine + Sulfur | cytosol | - | WP_086078356.1 | -
Sulfate adenyltransferase | ATP + GTP + H2O + Sulfate => Adenosine 5'-phosphosulfate + GDP + Phosphate + Diphosphate | cytosol | 2.7.7.4 | WP_086080756.1 or (WP_086079467.1 and WP_086079468.1) | -
Adenylyl-sulfate kinase | Adenosine 5'-phosphosulfate + ATP => ADP + H+ + 3'-Phosphoadenylyl sulfate | cytosol | 2.7.1.25 | WP_086080787.1 or (WP_086079467.1 and WP_086079468.1) | -
Phosphoadenylyl-sulfate reductase (thioredoxin) | 3'-Phosphoadenylyl sulfate + Reduced thioredoxin => 2 H+ + Adenosine 3',5'-bisphosphate + Sulfite + Oxidized thioredoxin | cytosol | 1.8.4.8 | WP_086078525.1 | -
3',5'-bisphosphate nucleotidase | H2O + Adenosine 3',5'-bisphosphate => AMP + Phosphate | cytosol | 3.1.3.7 | WP_086077843.1 | -
Phosphoadenylyl-sulfate reductase (glutaredoxin) | Glutaredoxin (reduced) + 3'-Phosphoadenylyl sulfate => Glutaredoxin (oxidized) + 2 H+ + Adenosine 3',5'-bisphosphate + Sulfite | cytosol | 1.8.4.8 | WP_086080513.1 | -
Serine O-acetyltransferase | Acetyl-CoA + L-Serine <=> O-Acetyl-L-serine + CoA | cytosol | 2.3.1.30 | WP_086078698.1 | -
O-acetyl-L-serine sulfhydrylase | O-Acetyl-L-serine + Thiosulfate => Acetate + S-Sulfo-L-cysteine | cytosol | 2.5.1.47 | WP_086078061.1 or WP_086081132.1 | -

Genes: WP_086080787.1, WP_086079467.1, WP_086079468.1, WP_086078356.1, WP_086079359.1, WP_086079630.1, WP_086077843.1, WP_086076806.1, WP_086081132.1, WP_086078525.1, WP_086080513.1, WP_086080756.1, WP_086078698.1, WP_086078061.1